Cardiolipin Biosynthesis CL(a-13:0/17:0/18:2(9Z,11Z)/19:0) (SMP0224239)

Organism: Homo sapiens
Category: Metabolite Pathway / Metabolic

Description
Cardiolipin (CL) is an important component of the inner mitochondrial membrane where it constitutes about 20% of the total lipid composition. It is essential for the optimal function of numerous enzymes that are involved in mitochondrial energy metabolism (Wikipedia). Cardiolipin biosynthesis occurs mainly in the mitochondria, but there also exists an alternative synthesis route for CDP-diacylglycerol that takes place in the endoplasmic reticulum. This second route may supplement this pathway. All membrane-localized enzymes are coloured dark green in the image. First, dihydroxyacetone phosphate (or glycerone phosphate) from glycolysis is used by the cytosolic enzyme glycerol-3-phosphate dehydrogenase [NAD(+)] to synthesize sn-glycerol 3-phosphate. Second, the mitochondrial outer membrane enzyme glycerol-3-phosphate acyltransferase esterifies an acyl-group to the sn-1 position of sn-glycerol 3-phosphate to form 1-acyl-sn-glycerol 3-phosphate (lysophosphatidic acid or LPA). Third, the enzyme 1-acyl-sn-glycerol-3-phosphate acyltransferase converts LPA into phosphatidic acid (PA or 1,2-diacyl-sn-glycerol 3-phosphate) by esterifying an acyl-group to the sn-2 position of the glycerol backbone. PA is then transferred to the inner mitochondrial membrane to continue cardiolipin synthesis. Fourth, magnesium-dependent phosphatidate cytidylyltransferase catalyzes the conversion of PA into CDP-diacylglycerol. Fifth, CDP-diacylglycerol--glycerol-3-phosphate 3-phosphatidyltransferase synthesizes phosphatidylglycerophosphate (PGP). Sixth, phosphatidylglycerophosphatase and protein-tyrosine phosphatase dephosphorylates PGP to form phosphatidylglycerol (PG). Last, cardiolipin synthase catalyzes the synthesis of cardiolipin by transferring a phosphatidyl group from a second CDP-diacylglycerol to PG. It requires a divalent metal cation cofactor.

References
PMID 16678169, PMID 21173190, PMID 22409430, PMID 18238778, PMID 24549054, PMID 7772607, PMID 14702039, PMID 17974005